Biosynthesis of cofactors - Photobacterium piscicola
KEGG pathway ppil01240
Organism: Photobacterium piscicola (Prokaryotes > Bacteria > other Gammaproteobacteria > Photobacterium)
The steps and any description are KEGG's general ones. This genome's genes are matched to them by orthology.
Only part of this genome's gene assignments is listed here.
Class: Pathway map

Heme biosynthesis, plants and bacteria, glutamate => heme (module M00121, complete in this genome)
1) L-Glutamate => L-Glutamyl-tRNA(Glu). tRNA(Glu) + L-Glutamate + ATP <=> L-Glutamyl-tRNA(Glu) + Diphosphate + AMP (R05578, EC 6.1.1.17). Catalysed by glutamyl-tRNA synthetase: gltX (ACJZU6_12450).
2) L-Glutamyl-tRNA(Glu) => (S)-4-Amino-5-oxopentanoate. L-Glutamyl-tRNA(Glu) + NADPH + H+ <=> (S)-4-Amino-5-oxopentanoate + tRNA(Glu) + NADP+ (R04109, EC 1.2.1.70). Catalysed by glutamyl-tRNA reductase: hemA (ACJZU6_05360).
3) (S)-4-Amino-5-oxopentanoate => 5-Aminolevulinate. 5-Aminolevulinate <=> (S)-4-Amino-5-oxopentanoate (R02272, EC 5.4.3.8). Catalysed by glutamate-1-semialdehyde 2,1-aminomutase: hemL (ACJZU6_13935).
4) 5-Aminolevulinate => Porphobilinogen. 2 5-Aminolevulinate <=> Porphobilinogen + 2 H2O (R00036, EC 4.2.1.24). Catalysed by porphobilinogen synthase: hemB (ACJZU6_01245).
5) Porphobilinogen => Hydroxymethylbilane. 4 Porphobilinogen + H2O <=> Hydroxymethylbilane + 4 Ammonia (R00084, EC 2.5.1.61). Catalysed by hydroxymethylbilane synthase: hemC (ACJZU6_01205).
6) Hydroxymethylbilane => Uroporphyrinogen III. Reaction R03165.
7) Uroporphyrinogen III => Coproporphyrinogen III. Uroporphyrinogen III <=> Coproporphyrinogen III + 4 CO2 (R03197, EC 4.1.1.37). Catalysed by uroporphyrinogen decarboxylase: hemE (ACJZU6_00630).
8) Coproporphyrinogen III => Protoporphyrinogen IX. Coproporphyrinogen III + Oxygen <=> Protoporphyrinogen IX + 2 CO2 + 2 H2O (R03220, EC 1.3.3.3). Catalysed by coproporphyrinogen III oxidase: hemF (ACJZU6_01450). Alternatively: Coproporphyrinogen III + 2 S-Adenosyl-L-methionine <=> Protoporphyrinogen IX + 2 CO2 + 2 L-Methionine + 2 5'-Deoxyadenosine (R06895, EC 1.3.98.3). Catalysed by oxygen-independent coproporphyrinogen III oxidase: hemN (ACJZU6_01080).
9) Protoporphyrinogen IX => Protoporphyrin. Protoporphyrinogen IX + 3 Quinone <=> Protoporphyrin + 3 Hydroquinone (R09489, EC 1.3.5.3). Catalysed by menaquinone-dependent protoporphyrinogen oxidase: hemG (ACJZU6_01810).
10) Protoporphyrin => Heme. Protoporphyrin + Fe2+ <=> Heme + 2 H+ (R00310, EC 4.98.1.1). Catalysed by protoporphyrin/coproporphyrin ferrochelatase: hemH (ACJZU6_11730).

Riboflavin biosynthesis, plants and bacteria, GTP => riboflavin/FMN/FAD (module M00125, complete in this genome)
1) GTP => 2,5-Diamino-6-(5-phospho-D-ribosylamino)pyrimidin-4(3H)-one. GTP + 4 H2O <=> Formate + 2,5-Diamino-6-(5-phospho-D-ribosylamino)pyrimidin-4(3H)-one + 2 Orthophosphate (R00425, EC 3.5.4.25). Catalysed by GTP cyclohydrolase II: ribA (ACJZU6_08310); 3,4-dihydroxy 2-butanone 4-phosphate synthase / GTP cyclohydrolase II: ribBA (ACJZU6_12770).
2) 2,5-Diamino-6-(5-phospho-D-ribosylamino)pyrimidin-4(3H)-one => 5-Amino-6-(5'-phosphoribosylamino)uracil. 2,5-Diamino-6-(5-phospho-D-ribosylamino)pyrimidin-4(3H)-one + H2O <=> 5-Amino-6-(5'-phosphoribosylamino)uracil + Ammonia (R03459, EC 3.5.4.26). Catalysed by diaminohydroxyphosphoribosylaminopyrimidine deaminase / 5-amino-6-(5-phosphoribosylamino)uracil reductase: ribD (ACJZU6_12780).
3) 5-Amino-6-(5'-phosphoribosylamino)uracil => 5-Amino-6-(5'-phospho-D-ribitylamino)uracil. 5-Amino-6-(5'-phospho-D-ribitylamino)uracil + NADP+ <=> 5-Amino-6-(5'-phosphoribosylamino)uracil + NADPH + H+ (R03458, EC 1.1.1.193). Catalysed by diaminohydroxyphosphoribosylaminopyrimidine deaminase / 5-amino-6-(5-phosphoribosylamino)uracil reductase: ribD.
4) 5-Amino-6-(5'-phospho-D-ribitylamino)uracil => 5-Amino-6-(1-D-ribitylamino)uracil. 5-Amino-6-(5'-phospho-D-ribitylamino)uracil + H2O <=> 5-Amino-6-(1-D-ribitylamino)uracil + Orthophosphate (R07280, EC 3.1.3.104). Catalysed by FMN hydrolase / 5-amino-6-(5-phospho-D-ribitylamino)uracil phosphatase: yigB (ACJZU6_01170).
5) New starting compound: D-Ribulose 5-phosphate => L-3,4-Dihydroxybutan-2-one 4-phosphate. D-Ribulose 5-phosphate <=> L-3,4-Dihydroxybutan-2-one 4-phosphate + Formate (R07281, EC 4.1.99.12). Catalysed by 3,4-dihydroxy 2-butanone 4-phosphate synthase / GTP cyclohydrolase II: ribBA.
6) 5-Amino-6-(1-D-ribitylamino)uracil + L-3,4-Dihydroxybutan-2-one 4-phosphate => 6,7-Dimethyl-8-(D-ribityl)lumazine. 5-Amino-6-(1-D-ribitylamino)uracil + L-3,4-Dihydroxybutan-2-one 4-phosphate <=> 6,7-Dimethyl-8-(D-ribityl)lumazine + 2 H2O + Orthophosphate (R04457, EC 2.5.1.78). Catalysed by 6,7-dimethyl-8-ribityllumazine synthase: ribE (ACJZU6_12765).
7) 6,7-Dimethyl-8-(D-ribityl)lumazine => Riboflavin. Reaction R00066.
8) Riboflavin => FMN. Reaction R00549.
9) FMN => FAD. Reaction R00161.

Thiamine biosynthesis, prokaryotes, AIR (+ DXP/tyrosine) => TMP/TPP (module M00127, complete in this genome)
1) Sulfur-carrier protein => Adenylyl-[sulfur-carrier protein]. Reaction R07459.
2) Adenylyl-[sulfur-carrier protein] => Thiocarboxy-[sulfur-carrier protein]. [Enzyme]-S-sulfanylcysteine + Adenylyl-[sulfur-carrier protein] + Reduced acceptor <=> AMP + Thiocarboxy-[sulfur-carrier protein] + [Enzyme]-cysteine + Acceptor (R07461, EC 2.8.1.4). Catalysed by tRNA uracil 4-sulfurtransferase: thiI (ACJZU6_12720).
3) New starting compound: L-Tyrosine => Iminoglycine. L-Tyrosine + S-Adenosyl-L-methionine + Reduced acceptor <=> Iminoglycine + 4-Cresol + 5'-Deoxyadenosine + L-Methionine + Acceptor (R10246, EC 4.1.99.19). Catalysed by 2-iminoacetate synthase: thiH (ACJZU6_01300).
4) 1-Deoxy-D-xylulose 5-phosphate + Iminoglycine + Thiocarboxy-[sulfur-carrier protein] => 2-[(2R,5Z)-2-Carboxy-4-methylthiazol-5(2H)-ylidene]ethyl phosphate. Reaction R10247.
5) 2-[(2R,5Z)-2-Carboxy-4-methylthiazol-5(2H)-ylidene]ethyl phosphate => 2-(2-Carboxy-4-methylthiazol-5-yl)ethyl phosphate. Reaction R09977.
6) New starting compound: Aminoimidazole ribotide => 4-Amino-2-methyl-5-(phosphooxymethyl)pyrimidine. Aminoimidazole ribotide + S-Adenosyl-L-methionine <=> 4-Amino-2-methyl-5-(phosphooxymethyl)pyrimidine + 5'-Deoxyadenosine + L-Methionine + Formate + CO (R03472, EC 4.1.99.17). Catalysed by phosphomethylpyrimidine synthase: thiC (ACJZU6_01325).
7) 4-Amino-2-methyl-5-(phosphooxymethyl)pyrimidine => 4-Amino-5-hydroxymethyl-2-methylpyrimidine diphosphate. ATP + 4-Amino-2-methyl-5-(phosphooxymethyl)pyrimidine <=> ADP + 4-Amino-5-hydroxymethyl-2-methylpyrimidine diphosphate (R04509, EC 2.7.4.7). Catalysed by hydroxymethylpyrimidine/phosphomethylpyrimidine kinase: thiD (ACJZU6_18340).
8) 4-Amino-5-hydroxymethyl-2-methylpyrimidine diphosphate + 2-(2-Carboxy-4-methylthiazol-5-yl)ethyl phosphate => Thiamin monophosphate. 4-Amino-5-hydroxymethyl-2-methylpyrimidine diphosphate + 2-(2-Carboxy-4-methylthiazol-5-yl)ethyl phosphate <=> Thiamin monophosphate + Diphosphate + CO2 (R10712, EC 2.5.1.3). Catalysed by thiamine-phosphate pyrophosphorylase: thiE (ACJZU6_01320), thiE (ACJZU6_18310).
9) Thiamin monophosphate => Thiamin diphosphate. ATP + Thiamin monophosphate <=> ADP + Thiamin diphosphate (R00617, EC 2.7.4.16). Catalysed by thiamine-monophosphate kinase: thiL (ACJZU6_12755).

De novo pyrimidine biosynthesis, glutamine (+ PRPP) => UMP (module M00051, complete in this genome)
1) L-Glutamine => Carbamoyl phosphate. 2 ATP + L-Glutamine + HCO3- + H2O <=> 2 ADP + Orthophosphate + L-Glutamate + Carbamoyl phosphate (R00575, EC 6.3.5.5). Catalysed by carbamoyl-phosphate synthase large subunit: carB (ACJZU6_13645); carbamoyl-phosphate synthase small subunit: carA (ACJZU6_13650).
2) Carbamoyl phosphate => N-Carbamoyl-L-aspartate. Carbamoyl phosphate + L-Aspartate <=> Orthophosphate + N-Carbamoyl-L-aspartate (R01397, EC 2.1.3.2). Catalysed by aspartate carbamoyltransferase catalytic subunit: pyrB (ACJZU6_14170); aspartate carbamoyltransferase regulatory subunit: pyrI (ACJZU6_14175).
3) N-Carbamoyl-L-aspartate => (S)-Dihydroorotate. (S)-Dihydroorotate + H2O <=> N-Carbamoyl-L-aspartate (R01993, EC 3.5.2.3). Catalysed by dihydroorotase: pyrC (ACJZU6_10715).
4) (S)-Dihydroorotate => Orotate. (S)-Dihydroorotate + Quinone <=> Orotate + Hydroquinone (R01868, EC 1.3.5.2). Catalysed by dihydroorotate dehydrogenase: pyrD (ACJZU6_09155).
5) Orotate + 5-Phospho-alpha-D-ribose 1-diphosphate => Orotidine 5'-phosphate. Orotidine 5'-phosphate + Diphosphate <=> Orotate + 5-Phospho-alpha-D-ribose 1-diphosphate (R01870, EC 2.4.2.10). Catalysed by orotate phosphoribosyltransferase: pyrE (ACJZU6_02400).
6) Orotidine 5'-phosphate => UMP. Orotidine 5'-phosphate <=> UMP + CO2 (R00965, EC 4.1.1.23). Catalysed by orotidine-5'-phosphate decarboxylase: pyrF (ACJZU6_10910).

Menaquinone biosynthesis, chorismate (+ polyprenyl-PP) => menaquinol (module M00116, complete in this genome)
1) Chorismate <=> Isochorismate. Reaction R01717.
2) Isochorismate => 2-Succinyl-5-enolpyruvyl-6-hydroxy-3-cyclohexene-1-carboxylate. Isochorismate + 2-Oxoglutarate <=> 2-Succinyl-5-enolpyruvyl-6-hydroxy-3-cyclohexene-1-carboxylate + CO2 (R08165, EC 2.2.1.9). Catalysed by 2-succinyl-5-enolpyruvyl-6-hydroxy-3-cyclohexene-1-carboxylate synthase: menD (ACJZU6_06150).
3) 2-Succinyl-5-enolpyruvyl-6-hydroxy-3-cyclohexene-1-carboxylate => (1R,6R)-6-Hydroxy-2-succinylcyclohexa-2,4-diene-1-carboxylate. 2-Succinyl-5-enolpyruvyl-6-hydroxy-3-cyclohexene-1-carboxylate <=> (1R,6R)-6-Hydroxy-2-succinylcyclohexa-2,4-diene-1-carboxylate + Pyruvate (R08166, EC 4.2.99.20). Catalysed by 2-succinyl-6-hydroxy-2,4-cyclohexadiene-1-carboxylate synthase: menH (ACJZU6_06155).
4) (1R,6R)-6-Hydroxy-2-succinylcyclohexa-2,4-diene-1-carboxylate => 2-Succinylbenzoate. 2-Succinylbenzoate + H2O <=> (1R,6R)-6-Hydroxy-2-succinylcyclohexa-2,4-diene-1-carboxylate (R04031, EC 4.2.1.113). Catalysed by o-succinylbenzoate synthase: menC (ACJZU6_06160).
5) 2-Succinylbenzoate => 2-Succinylbenzoyl-CoA. ATP + 2-Succinylbenzoate + CoA <=> AMP + Diphosphate + 2-Succinylbenzoyl-CoA (R04030, EC 6.2.1.26). Catalysed by o-succinylbenzoate---CoA ligase: menE (ACJZU6_06165).
6) 2-Succinylbenzoyl-CoA => 1,4-Dihydroxy-2-naphthoyl-CoA. 2-Succinylbenzoyl-CoA <=> 1,4-Dihydroxy-2-naphthoyl-CoA + H2O (R07263, EC 4.1.3.36). Catalysed by naphthoate synthase: ACJZU6_09550.
7) 1,4-Dihydroxy-2-naphthoyl-CoA => 1,4-Dihydroxy-2-naphthoate. Reaction R07262.
8) 1,4-Dihydroxy-2-naphthoate + all-trans-Polyprenyl diphosphate => Demethylmenaquinol. Reaction R10757.
9) Demethylmenaquinol => Menaquinol. Demethylmenaquinol + S-Adenosyl-L-methionine <=> Menaquinol + S-Adenosyl-L-homocysteine (R09736, EC 2.1.1.163). Catalysed by demethylmenaquinone methyltransferase / 2-methoxy-6-polyprenyl-1,4-benzoquinol methylase: ubiE (ACJZU6_01280).

Ubiquinone biosynthesis, prokaryotes, chorismate (+ polyprenyl-PP) => ubiquinol (module M00117, complete in this genome)
1) Chorismate <=> 4-Hydroxybenzoate. Reaction R01302.
2) 4-Hydroxybenzoate + all-trans-Polyprenyl diphosphate => 4-Hydroxy-3-polyprenylbenzoate. all-trans-Polyprenyl diphosphate + 4-Hydroxybenzoate <=> 4-Hydroxy-3-polyprenylbenzoate + Diphosphate (R05000, EC 2.5.1.39). Catalysed by 4-hydroxybenzoate polyprenyltransferase: ubiA (ACJZU6_02245).
3) 4-Hydroxy-3-polyprenylbenzoate => 2-Polyprenylphenol. 2-Polyprenylphenol + CO2 <=> 4-Hydroxy-3-polyprenylbenzoate (R04985, EC 4.1.1.98). Catalysed by 4-hydroxy-3-polyprenylbenzoate decarboxylase: ubiD (ACJZU6_02010).
4) 2-Polyprenylphenol => 2-Polyprenyl-6-hydroxyphenol. Reaction R08768.
5) 2-Polyprenyl-6-hydroxyphenol => 2-Polyprenyl-6-methoxyphenol. 2-Polyprenyl-6-hydroxyphenol + S-Adenosyl-L-methionine <=> 2-Polyprenyl-6-methoxyphenol + S-Adenosyl-L-homocysteine (R08769, EC 2.1.1.222). Catalysed by 2-polyprenyl-6-hydroxyphenyl methylase / 3-demethylubiquinone-9 3-methyltransferase: ubiG (ACJZU6_10995).
6) 2-Polyprenyl-6-methoxyphenol => 2-Methoxy-6-all-trans-polyprenyl-1,4-benzoquinol. 2-Polyprenyl-6-methoxyphenol + Oxygen <=> 2-Methoxy-6-all-trans-polyprenyl-1,4-benzoquinol + H2O (R12658, EC 1.14.13.-). Catalysed by 2-octaprenyl-6-methoxyphenol hydroxylase: ubiH (ACJZU6_04090).
7) 2-Methoxy-6-all-trans-polyprenyl-1,4-benzoquinol => 5-Methoxy-2-methyl-3-(all-trans-polyprenyl)benzene-1,4-diol. S-Adenosyl-L-methionine + 2-Methoxy-6-all-trans-polyprenyl-1,4-benzoquinol <=> S-Adenosyl-L-homocysteine + 5-Methoxy-2-methyl-3-(all-trans-polyprenyl)benzene-1,4-diol (R09737, EC 2.1.1.201). Catalysed by demethylmenaquinone methyltransferase / 2-methoxy-6-polyprenyl-1,4-benzoquinol methylase: ubiE.
8) 5-Methoxy-2-methyl-3-(all-trans-polyprenyl)benzene-1,4-diol => 3-Demethylubiquinol. Reaction R12067.
9) 3-Demethylubiquinol => Ubiquinol. S-Adenosyl-L-methionine + 3-Demethylubiquinol <=> S-Adenosyl-L-homocysteine + Ubiquinol (R12657, EC 2.1.1.64). Catalysed by 2-polyprenyl-6-hydroxyphenyl methylase / 3-demethylubiquinone-9 3-methyltransferase: ubiG.

Pyridoxal phosphate biosynthesis, erythrose-4P => pyridoxal-P (module M00124, complete in this genome)
1) D-Erythrose 4-phosphate <=> 4-Phospho-D-erythronate. D-Erythrose 4-phosphate + NAD+ + H2O <=> 4-Phospho-D-erythronate + NADH + H+ (R01825, EC 1.2.1.72). Catalysed by D-erythrose 4-phosphate dehydrogenase: epd (ACJZU6_04035).
2) 4-Phospho-D-erythronate <=> 2-Oxo-3-hydroxy-4-phosphobutanoate. Reaction R04210.
3) 2-Oxo-3-hydroxy-4-phosphobutanoate <=> O-Phospho-4-hydroxy-L-threonine. O-Phospho-4-hydroxy-L-threonine + 2-Oxoglutarate <=> 2-Oxo-3-hydroxy-4-phosphobutanoate + L-Glutamate (R05085, EC 2.6.1.52). Catalysed by phosphoserine aminotransferase: serC (ACJZU6_10980).
4) O-Phospho-4-hydroxy-L-threonine => 2-Amino-3-oxo-4-phosphonooxybutyrate. O-Phospho-4-hydroxy-L-threonine + NAD+ <=> 2-Amino-3-oxo-4-phosphonooxybutyrate + NADH + H+ (R05681, EC 1.1.1.262). Catalysed by 4-hydroxythreonine-4-phosphate dehydrogenase: pdxA (ACJZU6_14445).
5) 2-Amino-3-oxo-4-phosphonooxybutyrate => 3-Amino-2-oxopropyl phosphate. 2-Amino-3-oxo-4-phosphonooxybutyrate <=> 3-Amino-2-oxopropyl phosphate + CO2 (R07406, EC 1.1.1.262). Catalysed by 4-hydroxythreonine-4-phosphate dehydrogenase: pdxA.
6) 3-Amino-2-oxopropyl phosphate => Pyridoxine phosphate. 3-Amino-2-oxopropyl phosphate + 1-Deoxy-D-xylulose 5-phosphate <=> Pyridoxine phosphate + Orthophosphate + 2 H2O (R05838, EC 2.6.99.2). Catalysed by pyridoxine 5-phosphate synthase: pdxJ (ACJZU6_04200).
7) Pyridoxine phosphate => Pyridoxal phosphate. Pyridoxine phosphate + Oxygen <=> Hydrogen peroxide + Pyridoxal phosphate (R00278, EC 1.4.3.5). Catalysed by pyridoxamine 5'-phosphate oxidase: pdxH (ACJZU6_16190).

Biotin biosynthesis, pimeloyl-ACP/CoA => biotin (module M00123, complete in this genome)
1) Pimeloyl-[acyl-carrier protein] => 8-Amino-7-oxononanoate. Pimeloyl-[acyl-carrier protein] + L-Alanine <=> 8-Amino-7-oxononanoate + Acyl-carrier protein + CO2 (R10124, EC 2.3.1.47). Catalysed by 8-amino-7-oxononanoate synthase: bioF (ACJZU6_10400).
2) New starting compound: Pimeloyl-CoA => 8-Amino-7-oxononanoate. Pimeloyl-CoA + L-Alanine <=> 8-Amino-7-oxononanoate + CoA + CO2 (R03210, EC 2.3.1.47). Catalysed by 8-amino-7-oxononanoate synthase: bioF.
3) 8-Amino-7-oxononanoate => 7,8-Diaminononanoate. S-Adenosyl-L-methionine + 8-Amino-7-oxononanoate <=> S-Adenosyl-4-methylthio-2-oxobutanoate + 7,8-Diaminononanoate (R03231, EC 2.6.1.62). Catalysed by adenosylmethionine---8-amino-7-oxononanoate aminotransferase: bioA (ACJZU6_10410).
4) 7,8-Diaminononanoate => Dethiobiotin. ATP + 7,8-Diaminononanoate + CO2 <=> ADP + Orthophosphate + Dethiobiotin (R03182, EC 6.3.3.3). Catalysed by dethiobiotin synthetase: bioD (ACJZU6_10390).
5) Dethiobiotin => Biotin. Dethiobiotin + Sulfur donor + 2 S-Adenosyl-L-methionine + 2 e- + 2 H+ <=> Biotin + 2 L-Methionine + 2 5'-Deoxyadenosine (R01078, EC 2.8.1.6). Catalysed by biotin synthase: bioB (ACJZU6_10405).

Lipoic acid biosynthesis, plants and bacteria, octanoyl-ACP => dihydrolipoyl-E2/H (module M00881, complete in this genome)
1) Octanoyl-[acp] => [Lipoyl-carrier protein E2]-N6-octanoyl-L-lysine. Octanoyl-[acp] + Lipoyl-carrier protein E2 <=> [Lipoyl-carrier protein E2]-N6-octanoyl-L-lysine + Acyl-carrier protein (R12427, EC 2.3.1.181). Catalysed by lipoyl(octanoyl) transferase: lipB (ACJZU6_05090).
2) [Lipoyl-carrier protein E2]-N6-octanoyl-L-lysine => Enzyme N6-(dihydrolipoyl)lysine. [Lipoyl-carrier protein E2]-N6-octanoyl-L-lysine + [Fe-S] cluster scaffold protein carrying a [4Fe-4S]2+ cluster + 2 S-Adenosyl-L-methionine + 2 Reduced [2Fe-2S] ferredoxin + 8 H+ <=> Enzyme N6-(dihydrolipoyl)lysine + [Fe-S] cluster scaffold protein + 2 Hydrogen sulfide + 4 Fe2+ + 2 L-Methionine + 2 5'-Deoxyadenosine + 2 Oxidized [2Fe-2S] ferredoxin (R12423, EC 2.8.1.8). Catalysed by lipoyl synthase: lipA (ACJZU6_05085).
3) From the substrate of step 1: Octanoyl-[acp] => [Glycine cleavage system H]-N6-octanoyl-L-lysine. Octanoyl-[acp] + Glycine cleavage system H <=> [Glycine cleavage system H]-N6-octanoyl-L-lysine + Acyl-carrier protein (R12428, EC 2.3.1.181). Catalysed by lipoyl(octanoyl) transferase: lipB.
4) [Glycine cleavage system H]-N6-octanoyl-L-lysine => Dihydrolipoylprotein. [Glycine cleavage system H]-N6-octanoyl-L-lysine + [Fe-S] cluster scaffold protein carrying a [4Fe-4S]2+ cluster + 2 S-Adenosyl-L-methionine + 2 Reduced [2Fe-2S] ferredoxin + 8 H+ <=> Dihydrolipoylprotein + [Fe-S] cluster scaffold protein + 2 Hydrogen sulfide + 4 Fe2+ + 2 L-Methionine + 2 5'-Deoxyadenosine + 2 Oxidized [2Fe-2S] ferredoxin (R12424, EC 2.8.1.8). Catalysed by lipoyl synthase: lipA.

Siroheme biosynthesis, glutamyl-tRNA => siroheme (module M00846, partly present)
1) L-Glutamyl-tRNA(Glu) => (S)-4-Amino-5-oxopentanoate. Reaction R04109 (hemA), as in step 2 of module M00121.
2) (S)-4-Amino-5-oxopentanoate => 5-Aminolevulinate. Reaction R02272 (hemL), as in step 3 of module M00121.
3) 5-Aminolevulinate => Porphobilinogen. Reaction R00036 (hemB), as in step 4 of module M00121.
4) Porphobilinogen => Hydroxymethylbilane. Reaction R00084 (hemC), as in step 5 of module M00121.
5) Hydroxymethylbilane => Uroporphyrinogen III. Reaction R03165.
6) Uroporphyrinogen III => Precorrin 2. 2 S-Adenosyl-L-methionine + Uroporphyrinogen III <=> 2 S-Adenosyl-L-homocysteine + Precorrin 2 (R03194, EC 2.1.1.107). Catalysed by uroporphyrin-III C-methyltransferase / precorrin-2 dehydrogenase / sirohydrochlorin ferrochelatase: cysG (ACJZU6_00085), cobA (ACJZU6_07670); uroporphyrin-III C-methyltransferase: hemX (ACJZU6_01215).
7) Precorrin 2 => Sirohydrochlorin. Precorrin 2 + NAD+ <=> Sirohydrochlorin + NADH + H+ (R03947, EC 1.3.1.76). Catalysed by uroporphyrin-III C-methyltransferase / precorrin-2 dehydrogenase / sirohydrochlorin ferrochelatase: cysG, cobA.
8) Sirohydrochlorin => Siroheme. Siroheme + 2 H+ <=> Fe2+ + Sirohydrochlorin (R02864, EC 4.99.1.4). Catalysed by uroporphyrin-III C-methyltransferase / precorrin-2 dehydrogenase / sirohydrochlorin ferrochelatase: cysG, cobA.

Pimeloyl-ACP biosynthesis, BioC-BioH pathway, malonyl-ACP => pimeloyl-ACP (module M00572, partly present)
1) Malonyl-[acyl-carrier protein] => Malonyl-[acp] methyl ester. S-Adenosyl-L-methionine + Malonyl-[acyl-carrier protein] <=> S-Adenosyl-L-homocysteine + Malonyl-[acp] methyl ester (R09543, EC 2.1.1.197). Catalysed by malonyl-CoA O-methyltransferase: bioC (ACJZU6_10395).
2) Malonyl-[acp] methyl ester => 3-Ketoglutaryl-[acp] methyl ester. Reaction R10115.
3) 3-Ketoglutaryl-[acp] methyl ester => 3-Hydroxyglutaryl-[acp] methyl ester. 3-Ketoglutaryl-[acp] methyl ester + NADPH + H+ <=> 3-Hydroxyglutaryl-[acp] methyl ester + NADP+ (R10116, EC 1.1.1.100). Catalysed by 3-oxoacyl-[acyl-carrier protein] reductase: ACJZU6_17885.
4) 3-Hydroxyglutaryl-[acp] methyl ester => Enoylglutaryl-[acp] methyl ester. 3-Hydroxyglutaryl-[acp] methyl ester <=> Enoylglutaryl-[acp] methyl ester + H2O (R10117, EC 4.2.1.59). Catalysed by 3-hydroxyacyl-[acyl-carrier-protein] dehydratase: fabZ (ACJZU6_04825).
5) Enoylglutaryl-[acp] methyl ester => Glutaryl-[acp] methyl ester. Reaction R10118.
6) Glutaryl-[acp] methyl ester => 3-Ketopimeloyl-[acp] methyl ester. Reaction R10119.
7) 3-Ketopimeloyl-[acp] methyl ester => 3-Hydroxypimeloyl-[acp] methyl ester. 3-Ketopimeloyl-[acp] methyl ester + NADPH + H+ <=> 3-Hydroxypimeloyl-[acp] methyl ester + NADP+ (R10120, EC 1.1.1.100). Catalysed by 3-oxoacyl-[acyl-carrier protein] reductase: ACJZU6_17885.
8) 3-Hydroxypimeloyl-[acp] methyl ester => Enoylpimeloyl-[acp] methyl ester. 3-Hydroxypimeloyl-[acp] methyl ester <=> Enoylpimeloyl-[acp] methyl ester + H2O (R10121, EC 4.2.1.59). Catalysed by 3-hydroxyacyl-[acyl-carrier-protein] dehydratase: fabZ.
9) Enoylpimeloyl-[acp] methyl ester => Pimeloyl-[acyl-carrier protein] methyl ester. Reaction R10122.
10) Pimeloyl-[acyl-carrier protein] methyl ester => Pimeloyl-[acyl-carrier protein]. Pimeloyl-[acyl-carrier protein] methyl ester + H2O <=> Pimeloyl-[acyl-carrier protein] + Methanol (R09725, EC 3.1.1.85). Catalysed by pimeloyl-[acyl-carrier protein] methyl ester esterase: bioH (ACJZU6_02330).

Tetrahydrofolate biosynthesis, mediated by ribA and trpF, GTP => THF (module M00840, partly present)
1) GTP => 2,5-Diamino-6-(5-phospho-D-ribosylamino)pyrimidin-4(3H)-one. Reaction R00425 (ribA, ribBA), as in step 1 of module M00125.
2) 2,5-Diamino-6-(5-phospho-D-ribosylamino)pyrimidin-4(3H)-one => Dihydroneopterin phosphate. Reaction R11072.
3) Dihydroneopterin phosphate => 7,8-Dihydroneopterin. Reaction R04621.
4) 7,8-Dihydroneopterin => 6-(Hydroxymethyl)-7,8-dihydropterin. 7,8-Dihydroneopterin <=> Glycolaldehyde + 6-(Hydroxymethyl)-7,8-dihydropterin (R03504, EC 4.1.2.25). Catalysed by 7,8-dihydroneopterin aldolase/epimerase/oxygenase: folB (ACJZU6_14300).
5) 6-(Hydroxymethyl)-7,8-dihydropterin => 6-Hydroxymethyl-7,8-dihydropterin diphosphate. ATP + 6-(Hydroxymethyl)-7,8-dihydropterin <=> AMP + 6-Hydroxymethyl-7,8-dihydropterin diphosphate (R03503, EC 2.7.6.3). Catalysed by 2-amino-4-hydroxy-6-hydroxymethyldihydropteridine diphosphokinase: folK (ACJZU6_03760), folK (ACJZU6_14295).
6) From the product of step 4: 6-(Hydroxymethyl)-7,8-dihydropterin => Dihydropteroate. 6-(Hydroxymethyl)-7,8-dihydropterin + 4-Aminobenzoate <=> Dihydropteroate + H2O (R03066, EC 2.5.1.15). Catalysed by dihydropteroate synthase: folP (ACJZU6_13605).
7) From the product of step 5: 6-Hydroxymethyl-7,8-dihydropterin diphosphate => Dihydropteroate. 6-Hydroxymethyl-7,8-dihydropterin diphosphate + 4-Aminobenzoate <=> Diphosphate + Dihydropteroate (R03067, EC 2.5.1.15). Catalysed by dihydropteroate synthase: folP.
8) Dihydropteroate => Dihydrofolate. Reaction R02237.
9) Dihydrofolate <=> Tetrahydrofolate. Tetrahydrofolate + NAD+ <=> Dihydrofolate + NADH + H+ (R00936, EC 1.5.1.3). Catalysed by dihydrofolate reductase: folA (ACJZU6_14465). Alternatively: Tetrahydrofolate + NADP+ <=> Dihydrofolate + NADPH + H+ (R00939, EC 1.5.1.3). Catalysed by dihydrofolate reductase: folA.

NAD biosynthesis, aspartate => quinolinate => NAD (module M00115, partly present)
1) L-Aspartate => Iminoaspartate. L-Aspartate + Oxygen <=> Iminoaspartate + Hydrogen peroxide (R00481, EC 1.4.3.16). Catalysed by L-aspartate oxidase: nadB (ACJZU6_04150).
2) Iminoaspartate => Quinolinate. Quinolinate + 2 H2O + Orthophosphate <=> Iminoaspartate + Glycerone phosphate (R04292, EC 2.5.1.72). Catalysed by quinolinate synthase: nadA (ACJZU6_11245).
3) Quinolinate => Nicotinate D-ribonucleotide. Nicotinate D-ribonucleotide + Diphosphate + CO2 <=> Quinolinate + 5-Phospho-alpha-D-ribose 1-diphosphate (R03348, EC 2.4.2.19). Catalysed by nicotinate-nucleotide pyrophosphorylase (carboxylating): nadC (ACJZU6_03640).
4) Nicotinate D-ribonucleotide => Deamino-NAD+. Reaction R03005.
5) Deamino-NAD+ => NAD+. ATP + Deamino-NAD+ + Ammonia <=> AMP + Diphosphate + NAD+ (R00189, EC 6.3.1.5). Catalysed by NAD+ synthase: nadE (ACJZU6_19155).

Pantothenate biosynthesis, valine/L-aspartate => pantothenate (module M00119, partly present)
1) L-Valine <=> 3-Methyl-2-oxobutanoic acid. L-Valine + 2-Oxoglutarate <=> 3-Methyl-2-oxobutanoic acid + L-Glutamate (R01214, EC 2.6.1.42). Catalysed by branched-chain amino acid aminotransferase: ilvE (ACJZU6_01560).
2) 3-Methyl-2-oxobutanoic acid => 2-Dehydropantoate. 5,10-Methylenetetrahydrofolate + 3-Methyl-2-oxobutanoic acid + H2O <=> Tetrahydrofolate + 2-Dehydropantoate (R01226, EC 2.1.2.11). Catalysed by 3-methyl-2-oxobutanoate hydroxymethyltransferase: panB (ACJZU6_03755).
3) 2-Dehydropantoate => (R)-Pantoate. (R)-Pantoate + NADP+ <=> 2-Dehydropantoate + NADPH + H+ (R02472, EC 1.1.1.169). Catalysed by 2-dehydropantoate 2-reductase: panE (ACJZU6_12710).
4) New starting compound: L-Aspartate => beta-Alanine. Reaction R00489.
5) (R)-Pantoate + beta-Alanine => Pantothenate. ATP + (R)-Pantoate + beta-Alanine <=> AMP + Diphosphate + Pantothenate (R02473, EC 6.3.2.1). Catalysed by pantoate--beta-alanine ligase: panC (ACJZU6_03750).

Molybdenum cofactor biosynthesis, GTP => molybdenum cofactor (module M00880, partly present)
1) GTP => (8S)-3',8-Cyclo-7,8-dihydroguanosine 5'-triphosphate. GTP + S-Adenosyl-L-methionine + Reduced acceptor <=> (8S)-3',8-Cyclo-7,8-dihydroguanosine 5'-triphosphate + 5'-Deoxyadenosine + L-Methionine + Acceptor (R09394, EC 4.1.99.22). Catalysed by GTP 3',8-cyclase: moaA (ACJZU6_06510).
2) (8S)-3',8-Cyclo-7,8-dihydroguanosine 5'-triphosphate => Precursor Z. (8S)-3',8-Cyclo-7,8-dihydroguanosine 5'-triphosphate + H2O <=> Precursor Z + Diphosphate (R11372, EC 4.6.1.17). Catalysed by cyclic pyranopterin monophosphate synthase: moaC (ACJZU6_06515).
3) Precursor Z => Molybdopterin. Precursor Z + 2 Thiocarboxy-[sulfur-carrier protein] <=> Molybdopterin + 2 Sulfur-carrier protein (R09395, EC 2.8.1.12). Catalysed by molybdopterin synthase catalytic subunit: moaE (ACJZU6_06525).
4) Molybdopterin => Adenylated molybdopterin. ATP + Molybdopterin <=> Diphosphate + Adenylated molybdopterin (R09726, EC 2.7.7.75). Catalysed by molybdopterin adenylyltransferase: mog (ACJZU6_15550).
5) Adenylated molybdopterin => Molybdoenzyme molybdenum cofactor. Reaction R09735.

C1-unit interconversion, prokaryotes (module M00140, partly present)
1) Tetrahydrofolate => 5,10-Methylenetetrahydrofolate. 5,10-Methylenetetrahydrofolate + Glycine + H2O <=> Tetrahydrofolate + L-Serine (R00945, EC 2.1.2.1). Catalysed by glycine hydroxymethyltransferase: glyA (ACJZU6_12790).
2) 5,10-Methylenetetrahydrofolate <=> 5,10-Methenyltetrahydrofolate. 5,10-Methylenetetrahydrofolate + NADP+ <=> 5,10-Methenyltetrahydrofolate + NADPH (R01220, EC 1.5.1.5). Catalysed by methylenetetrahydrofolate dehydrogenase (NADP+) / methenyltetrahydrofolate cyclohydrolase: folD (ACJZU6_06075).
3) 5,10-Methenyltetrahydrofolate <=> 10-Formyltetrahydrofolate. 5,10-Methenyltetrahydrofolate + H2O <=> 10-Formyltetrahydrofolate + H+ (R01655, EC 3.5.4.9). Catalysed by methylenetetrahydrofolate dehydrogenase (NADP+) / methenyltetrahydrofolate cyclohydrolase: folD.
4) 10-Formyltetrahydrofolate => Tetrahydrofolate. Reaction R00943.

Adenine ribonucleotide biosynthesis, IMP => ADP,ATP (module M00049, partly present)
1) IMP => N6-(1,2-Dicarboxyethyl)-AMP. Reaction R01135.
2) N6-(1,2-Dicarboxyethyl)-AMP => AMP. N6-(1,2-Dicarboxyethyl)-AMP <=> Fumarate + AMP (R01083, EC 4.3.2.2). Catalysed by adenylosuccinate lyase: purB (ACJZU6_06570).
3) AMP => ADP. ATP + AMP <=> 2 ADP (R00127, EC 2.7.4.3). Catalysed by adenylate kinase: adk (ACJZU6_11735).
4) ADP => ATP. Reaction R00331.

Further reactions
  Cob(II)yrinate a,c diamide => Adenosyl cobyrinate a,c diamide. 2 ATP + 2 Cob(II)yrinate a,c diamide + [Reduced NADPH---hemoprotein reductase] <=> 2 Triphosphate + 2 Adenosyl cobyrinate a,c diamide + [Oxidized NADPH---hemoprotein reductase] (R12184, EC 2.5.1.17). Catalysed by cob(I)alamin adenosyltransferase: cobO (ACJZU6_06735).
  Adenosyl cobyrinate hexaamide => Adenosyl cobinamide. ATP + Adenosyl cobyrinate hexaamide + (R)-1-Aminopropan-2-ol <=> ADP + Orthophosphate + Adenosyl cobinamide (R07302, EC 6.3.1.10). Catalysed by adenosylcobinamide-phosphate synthase: ACJZU6_13900.
  Adenosyl cobyrinate hexaamide => Adenosyl cobinamide phosphate. Adenosyl cobyrinate hexaamide + D-1-Aminopropan-2-ol O-phosphate + ATP <=> Adenosyl cobinamide phosphate + ADP + Orthophosphate (R06529, EC 6.3.1.10). Catalysed by adenosylcobinamide-phosphate synthase: ACJZU6_13900.
  Coproporphyrin III => Fe-coproporphyrin III. Fe-coproporphyrin III + 2 H+ <=> Coproporphyrin III + Fe2+ (R11329, EC 4.99.1.9). Catalysed by protoporphyrin/coproporphyrin ferrochelatase: hemH.
  D-Fructose 6-phosphate => D-Mannose 6-phosphate. D-Mannose 6-phosphate <=> D-Fructose 6-phosphate (R00772, EC 5.3.1.8). Catalysed by mannose-6-phosphate isomerase: manA (ACJZU6_05720).
  D-Glucose 1-phosphate => UDP-glucose. UTP + D-Glucose 1-phosphate <=> Diphosphate + UDP-glucose (R00289, EC 2.7.7.9). Catalysed by UTP--glucose-1-phosphate uridylyltransferase: galU (ACJZU6_03195).
  Pantetheine 4'-phosphate => Dephospho-CoA. ATP + Pantetheine 4'-phosphate <=> Diphosphate + Dephospho-CoA (R03035, EC 2.7.7.3). Catalysed by pantetheine-phosphate adenylyltransferase: coaD (ACJZU6_02460).
  Dephospho-CoA => CoA. ATP + Dephospho-CoA <=> ADP + CoA (R00130, EC 2.7.1.24). Catalysed by dephospho-CoA kinase: coaE (ACJZU6_03615).
  8-Amino-7-(carboxyamino)nonanoate => Dethiobiotin. 8-Amino-7-(carboxyamino)nonanoate + ATP <=> Dethiobiotin + ADP + Orthophosphate (R12934, EC 6.3.3.3). Catalysed by dethiobiotin synthetase: bioD.
  UMP <=> UDP. ATP + UMP <=> ADP + UDP (R00158, EC 2.7.4.22). Catalysed by uridylate kinase: pyrH (ACJZU6_04780).
  L-Glutamate => gamma-L-Glutamyl-L-cysteine. ATP + L-Glutamate + L-Cysteine <=> ADP + Orthophosphate + gamma-L-Glutamyl-L-cysteine (R00894, EC 6.3.2.2). Catalysed by glutamate---cysteine ligase: gshA (ACJZU6_04420).
  Chorismate => 4-Amino-4-deoxychorismate. Chorismate + L-Glutamine <=> 4-Amino-4-deoxychorismate + L-Glutamate (R01716, EC 2.6.1.85). Catalysed by para-aminobenzoate synthetase component I: pabB (ACJZU6_10745).
  4-Amino-4-deoxychorismate => 4-Aminobenzoate. 4-Amino-4-deoxychorismate <=> 4-Aminobenzoate + Pyruvate (R05553, EC 4.1.3.38). Catalysed by 4-amino-4-deoxychorismate lyase: pabC (ACJZU6_06800).
  Phylloquinone => Phylloquinol. Phylloquinone + NADH + H+ <=> Phylloquinol + NAD+ (R03816, EC 1.6.5.2). Catalysed by NAD(P)H dehydrogenase (quinone): wrbA (ACJZU6_05040).
  Heme => Heme O. Heme + H2O + trans,trans-Farnesyl diphosphate <=> Heme O + Diphosphate (R07411, EC 2.5.1.141). Catalysed by heme o synthase: cyoE (ACJZU6_02300), cyoE (ACJZU6_18430).
  GTP => 7,8-Dihydroneopterin 3'-triphosphate. GTP + H2O <=> 7,8-Dihydroneopterin 3'-triphosphate + Formate (R00424, EC 3.5.4.16). Catalysed by GTP cyclohydrolase IA: folE (ACJZU6_09620).
  4-Methyl-5-(2-phosphooxyethyl)thiazole + 4-Amino-5-hydroxymethyl-2-methylpyrimidine diphosphate => Thiamin monophosphate. 4-Amino-5-hydroxymethyl-2-methylpyrimidine diphosphate + 4-Methyl-5-(2-phosphooxyethyl)thiazole <=> Diphosphate + Thiamin monophosphate (R03223, EC 2.5.1.3). Catalysed by thiamine-phosphate pyrophosphorylase: thiE.
  Menaquinone => Menaquinol. Menaquinone + H+ + NADH <=> Menaquinol + NAD+ (R02964, EC 1.6.5.2). Catalysed by NAD(P)H dehydrogenase (quinone): wrbA.
  NAD+ => NADP+. ATP + NAD+ <=> ADP + NADP+ (R00104, EC 2.7.1.23). Catalysed by NAD+ kinase: nadK (ACJZU6_13285).
  Dihydrofolate <=> Folate. Dihydrofolate + NAD+ <=> Folate + NADH + H+ (R02235, EC 1.5.1.3). Catalysed by dihydrofolate reductase: folA.
  Folate => Tetrahydrofolate. Tetrahydrofolate + 2 NAD+ <=> Folate + 2 NADH + 2 H+ (R00937, EC 1.5.1.3). Catalysed by dihydrofolate reductase: folA.
  Folate => Tetrahydrofolate. Tetrahydrofolate + 2 NADP+ <=> Folate + 2 NADPH + 2 H+ (R00940, EC 1.5.1.3). Catalysed by dihydrofolate reductase: folA.
  Dihydrofolate <=> Folate. Dihydrofolate + NADP+ <=> Folate + NADPH + H+ (R02236, EC 1.5.1.3). Catalysed by dihydrofolate reductase: folA.
  UDP-glucuronate <=> UDP-D-galacturonate (R01385, EC 5.1.3.6). Catalysed by UDP-glucuronate 4-epimerase: ACJZU6_12390.
  4-Amino-5-hydroxymethyl-2-methylpyrimidine => 4-Amino-2-methyl-5-(phosphooxymethyl)pyrimidine. ATP + 4-Amino-5-hydroxymethyl-2-methylpyrimidine <=> ADP + 4-Amino-2-methyl-5-(phosphooxymethyl)pyrimidine (R03471, EC 2.7.1.49). Catalysed by hydroxymethylpyrimidine/phosphomethylpyrimidine kinase: thiD.
  5-(2-Hydroxyethyl)-4-methylthiazole => 4-Methyl-5-(2-phosphooxyethyl)thiazole. ATP + 5-(2-Hydroxyethyl)-4-methylthiazole <=> ADP + 4-Methyl-5-(2-phosphooxyethyl)thiazole (R04448, EC 2.7.1.50). Catalysed by hydroxyethylthiazole kinase: thiM (ACJZU6_18315).
  Enzyme N6-(dihydrolipoyl)lysine <=> Enzyme N6-(lipoyl)lysine. Enzyme N6-(dihydrolipoyl)lysine + NAD+ <=> Enzyme N6-(lipoyl)lysine + NADH + H+ (R07618, EC 1.8.1.4). Catalysed by dihydrolipoyl dehydrogenase: lpdA (ACJZU6_03665).
  Pyridoxal <=> Pyridoxal phosphate. ATP + Pyridoxal <=> ADP + Pyridoxal phosphate (R00174, EC 2.7.1.35). Catalysed by pyridoxine kinase: pdxY (ACJZU6_17220).
  L-Methionine => S-Adenosyl-L-methionine. Orthophosphate + Diphosphate + S-Adenosyl-L-methionine <=> ATP + L-Methionine + H2O (R00177, EC 2.5.1.6). Catalysed by S-adenosylmethionine synthetase: metK (ACJZU6_03980).
  Nicotinate => Nicotinate D-ribonucleotide. Nicotinate D-ribonucleotide + Diphosphate + ADP + Orthophosphate <=> Nicotinate + 5-Phospho-alpha-D-ribose 1-diphosphate + ATP + H2O + H+ (R01724, EC 6.3.4.21). Catalysed by nicotinate phosphoribosyltransferase: pncB (ACJZU6_09140).
  Cob(I)alamin => Cobamide coenzyme. ATP + Cob(I)alamin <=> Triphosphate + Cobamide coenzyme (R01492, EC 2.5.1.17). Catalysed by cob(I)alamin adenosyltransferase: cobO.
  Pyridoxine <=> Pyridoxine phosphate. ATP + Pyridoxine <=> ADP + Pyridoxine phosphate (R01909, EC 2.7.1.35). Catalysed by pyridoxine kinase: pdxY.
  7,8-Dihydrobiopterin => Tetrahydrobiopterin. Tetrahydrobiopterin + NADP+ <=> 7,8-Dihydrobiopterin + NADPH + H+ (R11765, EC 1.5.1.3). Catalysed by dihydrofolate reductase: folA.

Modules complete in this genome
  Riboflavin biosynthesis, plants and bacteria, GTP => riboflavin/FMN/FAD (M00125)
  Thiamine biosynthesis, prokaryotes, AIR (+ DXP/tyrosine) => TMP/TPP (M00127)
  De novo pyrimidine biosynthesis, glutamine (+ PRPP) => UMP (M00051)
  Menaquinone biosynthesis, chorismate (+ polyprenyl-PP) => menaquinol (M00116)
  Ubiquinone biosynthesis, prokaryotes, chorismate (+ polyprenyl-PP) => ubiquinol (M00117)
  Coenzyme A biosynthesis, pantothenate => CoA (M00120)
  Heme biosynthesis, plants and bacteria, glutamate => heme (M00121)
  Biotin biosynthesis, pimeloyl-ACP/CoA => biotin (M00123)
  Pyridoxal phosphate biosynthesis, erythrose-4P => pyridoxal-P (M00124)
  Lipoic acid biosynthesis, plants and bacteria, octanoyl-ACP => dihydrolipoyl-E2/H (M00881)
